# Cardiolipin Biosynthesis CL(22:6(4Z,7Z,10Z,13Z,16Z,19Z)/20:5(5Z,8Z,11Z,14Z,17Z)/22:5(4Z,7Z,10Z,13Z,16Z)/20:2(11Z,14Z)) (SMP0252808)

Organism: Homo sapiens
Category: Metabolite Pathway / Metabolic

## Summary
Cardiolipin (CL) is an important component of the inner mitochondrial membrane where it constitutes about 20% of the total lipid composition. It is essential for the optimal function of numerous enzymes that are involved in mitochondrial energy metabolism (Wikipedia). Cardiolipin biosynthesis occurs mainly in the mitochondria, but there also exists an alternative synthesis route for CDP-diacylglycerol that takes place in the endoplasmic reticulum. This second route may supplement this pathway. All membrane-localized enzymes are coloured dark green in the image. First, dihydroxyacetone phosphate (or glycerone phosphate) from glycolysis is used by the cytosolic enzyme glycerol-3-phosphate dehydrogenase [NAD(+)] to synthesize sn-glycerol 3-phosphate. Second, the mitochondrial outer membrane enzyme glycerol-3-phosphate acyltransferase esterifies an acyl-group to the sn-1 position of sn-glycerol 3-phosphate to form 1-acyl-sn-glycerol 3-phosphate (lysophosphatidic acid or LPA). Third, the enzyme 1-acyl-sn-glycerol-3-phosphate acyltransferase converts LPA into phosphatidic acid (PA or 1,2-diacyl-sn-glycerol 3-phosphate) by esterifying an acyl-group to the sn-2 position of the glycerol backbone. PA is then transferred to the inner mitochondrial membrane to continue cardiolipin synthesis. Fourth, magnesium-dependent phosphatidate cytidylyltransferase catalyzes the conversion of PA into CDP-diacylglycerol. Fifth, CDP-diacylglycerol--glycerol-3-phosphate 3-phosphatidyltransferase synthesizes phosphatidylglycerophosphate (PGP). Sixth, phosphatidylglycerophosphatase and protein-tyrosine phosphatase dephosphorylates PGP to form phosphatidylglycerol (PG). Last, cardiolipin synthase catalyzes the synthesis of cardiolipin by transferring a phosphatidyl group from a second CDP-diacylglycerol to PG. It requires a divalent metal cation cofactor.

## Proteins
Glycerol-3-phosphate dehydrogenase [NAD(+)], cytoplasmic (GPD1, P21695); 1-Acyl-sn-glycerol-3-phosphate acyltransferase epsilon (AGPAT5, Q9NUQ2); Phosphatidate cytidylyltransferase 2 (CDS2, O95674); CDP-diacylglycerol--glycerol-3-phosphate 3-phosphatidyltransferase, mitochondrial (PGS1, Q32NB8); Phosphatidylglycerophosphatase and protein-tyrosine phosphatase 1 (PTPMT1, Q8WUK0); Cardiolipin synthase (CRLS1, Q9UJA2); Glycerol-3-phosphate acyltransferase

## Genes in the diagram
GPAM

## Metabolites
Coenzyme A; Cytidine monophosphate; Cytidine triphosphate; Dihydroxyacetone phosphate; Docosahexaenoyl-CoA; Eicosapentaenoyl-CoA; Glycerol 3-phosphate; Hydrogen Ion; LysoPA(22:6(4Z,7Z,10Z,13Z,16Z,19Z)/0:0); NAD; NADH; PA(22:6(4Z,7Z,10Z,13Z,16Z,19Z)/20:5(5Z,8Z,11Z,14Z,17Z)); PG(16:0/16:0); Phosphate; Pyrophosphate; Water

## Reactions among these elements
1. Dihydroxyacetone phosphate + NADH => Glycerol 3-phosphate + NAD; catalyst: Glycerol-3-phosphate dehydrogenase [NAD(+)], cytoplasmic (GPD1)
2. Docosahexaenoyl-CoA + Glycerol 3-phosphate => Coenzyme A + LysoPA(22:6(4Z,7Z,10Z,13Z,16Z,19Z)/0:0); catalyst: Glycerol-3-phosphate acyltransferase (GPAM)

## References
PMID 16678169, PMID 21173190, PMID 22409430, PMID 18238778, PMID 16460752, PMID 24549054, PMID 7772607, PMID 14702039, PMID 17974005